Path2Models BMID000000142216: Aminoacyl-tRNA biosynthesis
Organism: Streptomyces davawensis JCM 4913
22 reactions and 32 genes.
The model assigns no subsystems; reactions are grouped by the KEGG pathway of their KEGG reaction, so a group may be only a fragment of its pathway. Arrows are two-way because the pipeline did not curate directions.

- (6S)-5,6,7,8-tetrahydrofolate + N-formylmethionyl-tRNA(fMet) <=> 10-formyltetrahydrofolate(2-) + Met-tRNA(Met) in the intracellular. 10-Formyltetrahydrofolate:L-methionyl-tRNA N-formyltransferase (EC 2.1.2.9), encoded by BN159_7115 or BN159_7520. KEGG R03940.
- H(+) + diphosphate(3-) + AMP + Met-tRNA(Met) <=> ATP + L-methionine zwitterion + tRNA(Met) in the intracellular. L-Methionine:tRNAMet ligase (AMP-forming) (EC 6.1.1.10), encoded by BN159_4232 or BN159_4366. KEGG R03659.
- H(+) + ATP + L-cysteine zwitterion + tRNA(Cys) <=> diphosphate(3-) + AMP + L-cysteinyl-tRNA(Cys) in the intracellular. L-Cysteine:tRNA(Cys) ligase (AMP-forming) (EC 6.1.1.16), encoded by BN159_4847. KEGG R03650.
- ATP + L-glutamate + tRNA(Glu) <=> diphosphate(3-) + AMP + L-glutamyl-tRNA(Glu) in the intracellular. L-glutamate:tRNA(Glu) ligase (AMP-forming) (EC 6.1.1.17, 6.1.1.24), encoded by BN159_2849. KEGG R05578.
- H2O + ATP + L-glutamine zwitterion + L-glutamyl-tRNA(Glu) <=> 2 H(+) + ADP + L-glutamate + Gln-tRNA(Gln) + phosphate in the intracellular. Glu-tRNA(Gln):L-glutamine amido-ligase(ADP-forming) (EC 6.3.5.7), encoded by BN159_2904 or BN159_2906 or BN159_2907 or BN159_5446. KEGG R03905.
- H2O + ATP + L-glutamine zwitterion + L-aspartyl-tRNA(Asn) <=> 2 H(+) + ADP + L-glutamate + Asn-tRNA(Asn) + phosphate in the intracellular. Asp-tRNA(Asn):L-glutamine amido-ligase (ADP-forming) (EC 6.3.5.6), encoded by BN159_2904 or BN159_2906 or BN159_2907 or BN159_5446. KEGG R04212.
- H(+) + diphosphate(3-) + AMP + L-isoleucyl-tRNA(Ile) <=> L-isoleucine zwitterion + ATP + tRNA(Ile) in the intracellular. L-Isoleucine:tRNA(Ile) ligase (AMP-forming) (EC 6.1.1.5), encoded by BN159_6366. KEGG R03656.
- H(+) + diphosphate(3-) + AMP + L-histidyl-tRNA(His) <=> L-histidine zwitterion + ATP + tRNA(His) in the intracellular. L-Histidine:tRNA(His) ligase (AMP-forming) (EC 6.1.1.21), encoded by BN159_7080. KEGG R03655.
- H(+) + diphosphate(3-) + AMP + L-phenylalanyl-tRNA(Phe) <=> ATP + tRNA(Phe) + L-phenylalanine in the intracellular. L-Phenylalanine:tRNA(Ala) ligase (AMP-forming) (EC 6.1.1.20), encoded by BN159_6986 or BN159_6987. KEGG R03660.
- 2 H(+) + diphosphate(3-) + AMP + Arg-tRNA(Arg) <=> ATP + L-argininium(1+) + tRNA(Arg) in the intracellular. L-Arginine:tRNA(Arg) ligase (AMP-forming) (EC 6.1.1.19), encoded by BN159_3060 or BN159_3966. KEGG R03646.
- H(+) + diphosphate(3-) + AMP + glycyl-tRNA(Gly) <=> glycine + ATP + tRNA(Gly) in the intracellular. glycine:tRNA(Gly) ligase (AMP-forming) (EC 6.1.1.14), encoded by BN159_5808. KEGG R03654.
- ATP + L-aspartate(1-) + tRNA(Asp) <=> diphosphate(3-) + AMP + L-aspartyl-tRNA(Asn) in the intracellular. L-Aspartate:tRNA(Asp) ligase (AMP-forming) (EC 6.1.1.12, 6.1.1.23), encoded by BN159_4372 or BN159_7758. KEGG R05577.
- H(+) + diphosphate(3-) + AMP + L-seryl-tRNA(Ser) <=> ATP + L-serine + tRNA(Ser) in the intracellular. L-Serine:tRNA(Ser) ligase (AMP-forming) (EC 6.1.1.11), encoded by BN159_4597. KEGG R03662.
- H(+) + ATP + L-serine + tRNA(Sec) <=> diphosphate(3-) + AMP + L-seryl-tRNA(Sec) in the intracellular. L-serine:tRNASec ligase (AMP-forming) (EC 6.1.1.11), encoded by BN159_4597. KEGG R08218.
- H(+) + diphosphate(3-) + AMP + L-valyl-tRNA(Val) <=> L-valine zwitterion + ATP + tRNA(Val) in the intracellular. L-Valine:tRNAVal ligase (AMP-forming) (EC 6.1.1.9), encoded by BN159_5677. KEGG R03665.
- H(+) + diphosphate(3-) + AMP + Ala-tRNA(Ala) <=> ATP + L-alanine zwitterion + tRNA(Ala) in the intracellular. L-Alanine:tRNA(Ala) ligase (AMP-forming) (EC 6.1.1.7), encoded by BN159_7087. KEGG R03038.
- H(+) + ATP + L-lysinium(1+) + MNXM95609 <=> diphosphate(3-) + AMP + L-lysyl-tRNA(Lys) in the intracellular. L-Lysine:tRNALys ligase (AMP-forming) (EC 6.1.1.6), encoded by BN159_3964 or BN159_4051. KEGG R03658.
- H(+) + diphosphate(3-) + AMP + Leu-tRNA(Leu) <=> L-leucine zwitterion + ATP + tRNA(Leu) in the intracellular. L-Leucine:tRNA(Leu) ligase (AMP-forming) (EC 6.1.1.4), encoded by BN159_5722. KEGG R03657.
- H(+) + diphosphate(3-) + AMP + L-threonyl-tRNA(Thr) <=> L-threonine zwitterion + ATP + tRNA(Thr) in the intracellular. L-Threonine:tRNA(Thr) ligase (AMP-forming) (EC 6.1.1.3), encoded by BN159_4345 or BN159_7057. KEGG R03663.
- H(+) + diphosphate(3-) + AMP + L-tryptophyl-tRNA(Trp) <=> ATP + tRNA(Trp) + L-tryptophan zwitterion in the intracellular. L-Tryptophan -tRNA(Trp) ligase (AMP-forming) (EC 6.1.1.2), encoded by BN159_3569 or BN159_3993. KEGG R03664.
- H(+) + diphosphate(3-) + AMP + L-tyrosyl-tRNA(Tyr) <=> ATP + L-tyrosine zwitterion + tRNA(Tyr) in the intracellular. L-Tyrosine:tRNA(Tyr) ligase (AMP-forming) (EC 6.1.1.1), encoded by BN159_6714. KEGG R02918.
- H(+) + diphosphate(3-) + AMP + L-prolyl-tRNA(Pro) <=> L-proline + ATP + tRNA(Pro) in the intracellular. L-proline:tRNA(Pro) ligase (AMP-forming) (EC 6.1.1.15), encoded by BN159_2733 or BN159_2804. KEGG R03661.

Genes: BN159_7115, BN159_7520, BN159_2849, BN159_6366, BN159_7080, BN159_6986, BN159_6987, BN159_3060, BN159_3966, BN159_4847, BN159_5808, BN159_4372, BN159_7758, BN159_4597, BN159_4232, BN159_4366, BN159_5677, BN159_7087, BN159_3964, BN159_4051, BN159_5722, BN159_4345, BN159_7057, BN159_3569, BN159_3993, BN159_6714, BN159_2733, BN159_2804, BN159_2904, BN159_2906, BN159_2907, BN159_5446